Path2Models BMID000000141852: Cyanoamino acid metabolism
Organism: Blattabacterium sp. (Cryptocercus punctulatus) str. Cpu
1 reaction and 1 gene.
The model assigns no subsystems; reactions are grouped by the KEGG pathway of their KEGG reaction, so a group may be only a fragment of its pathway. Arrows are two-way because the pipeline did not curate directions.

- (6R)-5,10-methylenetetrahydrofolate + H2O + glycine <=> L-serine + (6S)-5,6,7,8-tetrahydrofolate in the intracellular. 5,10-Methylenetetrahydrofolate:glycine hydroxymethyltransferase (EC 2.1.2.1), encoded by BLBCPU_179.